One subsystem of L_lactis_NZ9000 (DriesClose/Validation-PaRMMoSaHN), a genome-scale metabolic model of an organism or community that the file does not name: 43 reactions and 12 genes.

1. 2-phospho-D-glycerate hydro-lyase (phosphoenolpyruvate-forming), EC 4.2.1.11
   2-Phospho-D-glycerate <-> H2O + Phosphoenolpyruvate  (cytosol)
   Genes: KDHFCO_03280
   KEGG R00658; MetaNetX MNXR97932

2. ATP:pyruvate 2-O-phosphotransferase, EC 2.7.1.40
   H+ + ADP + Phosphoenolpyruvate -> Pyruvate + ATP  (cytosol)
   Genes: KDHFCO_05865
   KEGG R00200; MetaNetX MNXR103371

3. ATP:pyruvate,water phosphotransferase, EC 2.7.9.2
   H2O + Pyruvate + ATP -> Phosphate + 3 H+ + AMP + Phosphoenolpyruvate  (cytosol)
   KEGG R00199; MetaNetX MNXR103140

4. GTP:pyruvate 2-O-phosphotransferase, EC 2.7.1.40
   H+ + Phosphoenolpyruvate + GDP -> Pyruvate + GTP  (cytosol)
   Genes: KDHFCO_05865
   KEGG R00430; MetaNetX MNXR100460

5. CTP:pyruvate 2-O-phosphotransferase, EC 2.7.1.40
   H+ + Phosphoenolpyruvate + CDP -> Pyruvate + CTP  (cytosol)
   Genes: KDHFCO_05865
   KEGG R00572; MetaNetX MNXR103373

6. CTP:D-fructose-6-phosphate 1-phosphotransferase, EC 2.7.1.11
   CTP + D-fructose-6-phosphate -> H+ + CDP + D-fructose-1,6-bisphosphate  (cytosol)
   Genes: KDHFCO_05860
   KEGG R00767; MetaNetX MNXR106674

7. D-Fructose-1,6-bisphosphate 1-phosphohydrolase, EC 3.1.3.11
   H2O + D-fructose-1,6-bisphosphate -> Phosphate + D-fructose-6-phosphate  (cytosol)
   Genes: KDHFCO_01395
   KEGG R00762; MetaNetX MNXR106670

8. ATP:D-fructose-6-phosphate 1-phosphotransferase, EC 2.7.1.11
   ATP + D-fructose-6-phosphate -> H+ + ADP + D-fructose-1,6-bisphosphate  (cytosol)
   Genes: KDHFCO_05860
   KEGG R00756; MetaNetX MNXR106666

9. D-fructose-1,6-bisphosphate D-glyceraldehyde-3-phosphate-lyase (glycerone-phosphate-forming), EC 4.1.2.13, 4.1.2.7
   D-fructose-1,6-bisphosphate <-> Glycerone-phosphate + Glyceraldehyde3-phosphate  (cytosol)
   Genes: KDHFCO_11230
   KEGG R01068; MetaNetX MNXR99459

10. D-glyceraldehyde-3-phosphate aldose-ketose-isomerase, EC 5.3.1.1
   Glyceraldehyde3-phosphate <-> Glycerone-phosphate  (cytosol)
   Genes: KDHFCO_07435
   KEGG R01015; MetaNetX MNXR104918

11. Sedoheptulose 1,7-bisphosphate D-glyceraldehyde-3-phosphate-lyase, EC 4.1.2.13, 4.1.2.7
   Sedoheptulose 1,7-bisphosphate <-> Glycerone-phosphate + D-Erythrose4-phosphate  (cytosol)
   Genes: KDHFCO_11230
   KEGG R01829; MetaNetX MNXR99461

12. D-Fructose 1-phosphate D-glyceraldehyde-3-phosphate-lyase, EC 4.1.2.13, 4.1.2.7
   D-fructose-1-phosphate <-> Glycerone-phosphate + D-Glyceraldehyde  (cytosol)
   Genes: KDHFCO_11230
   KEGG R02568; MetaNetX MNXR99460

13. beta-D-fructose-1,6-bisphosphate D-glyceraldehyde-3-phosphate-lyase (glycerone-phosphate-forming), EC 4.1.2.13, 4.1.2.7
   1,6-di-O-phosphonato-beta-D-fructofuranose <-> Glycerone-phosphate + Glyceraldehyde3-phosphate  (cytosol)
   Genes: KDHFCO_11230

14. D-Glyceraldehyde-3-phosphate:NAD+ oxidoreductase(phosphorylating), EC 1.2.1.12
   Phosphate + NAD + Glyceraldehyde3-phosphate <-> H+ + NADH + 1,3-Bisphospho-D-glycerate  (cytosol)
   Genes: KDHFCO_02840 or KDHFCO_13210
   KEGG R01061; MetaNetX MNXR100040

15. ATP:3-phospho-D-glycerate 1-phosphotransferase, EC 2.7.2.3
   3-Phosphoglycerate + ATP <-> ADP + 1,3-Bisphospho-D-glycerate  (cytosol)
   Genes: KDHFCO_01325
   KEGG R01512; MetaNetX MNXR102538

16. UTP:D-fructose-6-phosphate 1-phosphotransferase, EC 2.7.1.11
   UTP + D-fructose-6-phosphate -> H+ + UDP + D-fructose-1,6-bisphosphate  (cytosol)
   Genes: KDHFCO_05860
   KEGG R00769; MetaNetX MNXR106676

17. ITP:D-fructose-6-phosphate 1-phosphotransferase, EC 2.7.1.11
   ITP + D-fructose-6-phosphate -> H+ + IDP + D-fructose-1,6-bisphosphate  (cytosol)
   Genes: KDHFCO_05860
   KEGG R00770; MetaNetX MNXR106677

18. ITP:pyruvate 2-O-phosphotransferase, EC 2.7.1.40
   H+ + Phosphoenolpyruvate + IDP -> Pyruvate + ITP  (cytosol)
   Genes: KDHFCO_05865
   KEGG R00724; MetaNetX MNXR103374

19. ITP:Sedoheptulose 7-phosphate 1-phosphotransferase, EC 2.7.1.11
   ITP + Sedoheptulose7-phosphate -> H+ + IDP + Sedoheptulose 1,7-bisphosphate  (cytosol)
   Genes: KDHFCO_05860

20. ITP:D-Tagatose 6-phosphate 1-phosphotransferase, EC 2.7.1.11
   ITP + D-Tagatose 6-phosphate -> H+ + IDP + D-Tagatose 1,6-biphosphate  (cytosol)
   Genes: KDHFCO_05860
   KEGG R03239; MetaNetX MNXR108041

21. ITP:D-fructose-6-phosphate 1-phosphotransferase, EC 2.7.1.11
   ITP + 6-O-phosphonato-beta-D-fructofuranose -> H+ + IDP + 1,6-di-O-phosphonato-beta-D-fructofuranose  (cytosol)
   Genes: KDHFCO_05860

22. beta-D-Fructose 1,6-bisphosphate 1-phosphohydrolase, EC 3.1.3.11
   H2O + 1,6-di-O-phosphonato-beta-D-fructofuranose -> Phosphate + 6-O-phosphonato-beta-D-fructofuranose  (cytosol)
   Genes: KDHFCO_01395

23. CTP:D-fructose-6-phosphate 1-phosphotransferase, EC 2.7.1.11
   CTP + 6-O-phosphonato-beta-D-fructofuranose -> H+ + CDP + 1,6-di-O-phosphonato-beta-D-fructofuranose  (cytosol)
   Genes: KDHFCO_05860

24. Fructose-bisphosphatase, EC 3.1.3.11
   H2O + 1,6-di-O-phosphonato-beta-D-fructofuranose -> Phosphate + D-fructose-6-phosphate  (cytosol)
   Genes: KDHFCO_01395

25. D-glucose-6-phosphate aldose-ketose-isomerase, EC 5.3.1.9
   D-glucose-6-phosphate <-> D-fructose-6-phosphate  (cytosol)
   Genes: KDHFCO_12730
   KEGG R00771; MetaNetX MNXR106678

26. beta-D-Glucose 6-phosphate ketol-isomerase, EC 5.3.1.9
   beta-D-Glucose 6-phosphate <-> D-fructose-6-phosphate  (cytosol)
   Genes: KDHFCO_12730

27. UTP:D-fructose-6-phosphate 1-phosphotransferase, EC 2.7.1.11
   UTP + 6-O-phosphonato-beta-D-fructofuranose -> H+ + UDP + 1,6-di-O-phosphonato-beta-D-fructofuranose  (cytosol)
   Genes: KDHFCO_05860

28. alpha-D-Glucose 6-phosphate ketol-isomerase, EC 5.3.1.9
   6-O-phosphonato-alpha-D-glucopyranose <-> 6-O-phosphonato-beta-D-fructofuranose  (cytosol)
   Genes: KDHFCO_12730

29. ATP:D-fructose-6-phosphate 1-phosphotransferase, EC 2.7.1.11
   ATP + 6-O-phosphonato-beta-D-fructofuranose -> H+ + ADP + 1,6-di-O-phosphonato-beta-D-fructofuranose  (cytosol)
   Genes: KDHFCO_05860

30. CTP:Sedoheptulose 7-phosphate 1-phosphotransferase, EC 2.7.1.11
   CTP + Sedoheptulose7-phosphate -> H+ + CDP + Sedoheptulose 1,7-bisphosphate  (cytosol)
   Genes: KDHFCO_05860

31. CTP:D-Tagatose 6-phosphate 1-phosphotransferase, EC 2.7.1.11
   CTP + D-Tagatose 6-phosphate -> H+ + CDP + D-Tagatose 1,6-biphosphate  (cytosol)
   Genes: KDHFCO_05860
   KEGG R03237; MetaNetX MNXR108039

32. UTP:pyruvate 2-O-phosphotransferase, EC 2.7.1.40
   H+ + UDP + Phosphoenolpyruvate -> Pyruvate + UTP  (cytosol)
   Genes: KDHFCO_05865
   KEGG R00659; MetaNetX MNXR103372

33. UTP:Sedoheptulose 7-phosphate 1-phosphotransferase, EC 2.7.1.11
   UTP + Sedoheptulose7-phosphate -> H+ + UDP + Sedoheptulose 1,7-bisphosphate  (cytosol)
   Genes: KDHFCO_05860

34. UTP:D-Tagatose 6-phosphate 1-phosphotransferase, EC 2.7.1.11
   UTP + D-Tagatose 6-phosphate -> H+ + UDP + D-Tagatose 1,6-biphosphate  (cytosol)
   Genes: KDHFCO_05860
   KEGG R03238; MetaNetX MNXR108040

35. dATP:pyruvate 2-O-phosphotransferase, EC 2.7.1.40
   H+ + Phosphoenolpyruvate + dADP -> Pyruvate + dATP  (cytosol)
   Genes: KDHFCO_05865
   KEGG R01138; MetaNetX MNXR97145

36. dGTP:pyruvate 2-O-phosphotransferase, EC 2.7.1.40
   H+ + Phosphoenolpyruvate + dGDP -> Pyruvate + dGTP  (cytosol)
   Genes: KDHFCO_05865
   KEGG R01858; MetaNetX MNXR95613

37. NTP:pyruvate O2-phosphotransferase, EC 2.7.1.40
   H+ + Phosphoenolpyruvate + NDP -> Pyruvate + NTP  (cytosol)
   Genes: KDHFCO_05865
   KEGG R02320; MetaNetX MNXR107441

38. 2,3-bisphospho-D-glycerate 2-phosphohydrolase, EC 5.4.2.11, 3.1.3.13
   H2O + DPG -> Phosphate + 2 H+ + 3-Phosphoglycerate  (cytosol)
   Genes: KDHFCO_01880

39. 2-Phospho-D-glycerate 2,3-phosphomutase, EC 5.4.2.11, 3.1.3.13
   2-Phospho-D-glycerate <-> 3-Phosphoglycerate  (cytosol)
   Genes: KDHFCO_01880
   KEGG R01518; MetaNetX MNXR102547

40. ATP:Sedoheptulose 7-phosphate 1-phosphotransferase, EC 2.7.1.11
   ATP + Sedoheptulose7-phosphate -> H+ + ADP + Sedoheptulose 1,7-bisphosphate  (cytosol)
   Genes: KDHFCO_05860
   KEGG R01843; MetaNetX MNXR102510

41. alpha-D-Glucose 6-phosphate ketol-isomerase, EC 5.3.1.9
   D-glucose-6-phosphate <-> beta-D-Glucose 6-phosphate  (cytosol)
   Genes: KDHFCO_12730

42. ATP:D-tagatose-6-phosphate 1-phosphotransferase, EC 2.7.1.11
   ATP + D-Tagatose 6-phosphate -> H+ + ADP + D-Tagatose 1,6-biphosphate  (cytosol)
   Genes: KDHFCO_05860 or KDHFCO_08145
   KEGG R03236; MetaNetX MNXR102509

43. 3-Phospho-D-erythronate hydro-lyase, EC 4.2.1.11
   3-Phospho-D-erythronate <-> H2O + Phosphoenol-4-deoxy-3-tetrulosonate  (cytosol)
   Genes: KDHFCO_03280
   KEGG R04206; MetaNetX MNXR108733

Subsystem: glycolysis I (from glucose 6-phosphate)